# Cardiolipin Biosynthesis CL(10:0/20:0/23:0/a-25:0) (SMP0179001, PW180693)

Organism: Homo sapiens
Category: Metabolite Pathway / Metabolic

## Description
Cardiolipin (CL) is an important component of the inner mitochondrial membrane where it constitutes about 20% of the total lipid composition. It is essential for the optimal function of numerous enzymes that are involved in mitochondrial energy metabolism (Wikipedia). Cardiolipin biosynthesis occurs mainly in the mitochondria, but there also exists an alternative synthesis route for CDP-diacylglycerol that takes place in the endoplasmic reticulum. This second route may supplement this pathway. All membrane-localized enzymes are coloured dark green in the image. First, dihydroxyacetone phosphate (or glycerone phosphate) from glycolysis is used by the cytosolic enzyme glycerol-3-phosphate dehydrogenase [NAD(+)] to synthesize sn-glycerol 3-phosphate. Second, the mitochondrial outer membrane enzyme glycerol-3-phosphate acyltransferase esterifies an acyl-group to the sn-1 position of sn-glycerol 3-phosphate to form 1-acyl-sn-glycerol 3-phosphate (lysophosphatidic acid or LPA). Third, the enzyme 1-acyl-sn-glycerol-3-phosphate acyltransferase converts LPA into phosphatidic acid (PA or 1,2-diacyl-sn-glycerol 3-phosphate) by esterifying an acyl-group to the sn-2 position of the glycerol backbone. PA is then transferred to the inner mitochondrial membrane to continue cardiolipin synthesis. Fourth, magnesium-dependent phosphatidate cytidylyltransferase catalyzes the conversion of PA into CDP-diacylglycerol. Fifth, CDP-diacylglycerol--glycerol-3-phosphate 3-phosphatidyltransferase synthesizes phosphatidylglycerophosphate (PGP). Sixth, phosphatidylglycerophosphatase and protein-tyrosine phosphatase dephosphorylates PGP to form phosphatidylglycerol (PG). Last, cardiolipin synthase catalyzes the synthesis of cardiolipin by transferring a phosphatidyl group from a second CDP-diacylglycerol to PG. It requires a divalent metal cation cofactor.

## References
PMID 16678169, PMID 21173190, PMID 22409430, PMID 18238778, PMID 16460752, PMID 24549054, PMID 7772607, PMID 14702039, PMID 17974005